Metabolic pathways - Tenacibaculum dicentrarchi (part 3 of 6)
KEGG pathway tdi01100
Organism: Tenacibaculum dicentrarchi (Prokaryotes > Bacteria > Bacteroidota > Tenacibaculum)
Projected from a reference pathway through KEGG orthologs, so not all of it need apply to this organism.

[UDP-GalNAcA biosynthesis, UDP-GlcNAc => UDP-GalNAcA (module M01036, complete in this genome)]
(4) UDP-N-acetyl-D-galactosamine <=> UDP-N-acetyl-D-galactosaminuronic acid. UDP-N-acetyl-D-galactosamine + 2 NAD+ + H2O <=> UDP-N-acetyl-D-galactosaminuronic acid + 2 NADH + 2 H+ (R06894, EC 1.1.1.-). Catalysed by UDP-N-acetyl-D-glucosamine/UDP-N-acetyl-D-galactosamine dehydrogenase: AUW17_02365.

[C10-C20 isoprenoid biosynthesis, bacteria (module M00364, complete in this genome)]
(1) Dimethylallyl diphosphate + Isopentenyl diphosphate <=> Geranyl diphosphate. Dimethylallyl diphosphate + Isopentenyl diphosphate <=> Diphosphate + Geranyl diphosphate (R01658, EC 2.5.1.1). Catalysed by geranylgeranyl diphosphate synthase, type II: AUW17_10865.
(2) Geranyl diphosphate + Isopentenyl diphosphate <=> trans,trans-Farnesyl diphosphate. Geranyl diphosphate + Isopentenyl diphosphate <=> Diphosphate + trans,trans-Farnesyl diphosphate (R02003, EC 2.5.1.10). Catalysed by geranylgeranyl diphosphate synthase, type II: AUW17_10865.
(3) trans,trans-Farnesyl diphosphate + Isopentenyl diphosphate <=> Geranylgeranyl diphosphate. trans,trans-Farnesyl diphosphate + Isopentenyl diphosphate <=> Diphosphate + Geranylgeranyl diphosphate (R02061, EC 2.5.1.29). Catalysed by geranylgeranyl diphosphate synthase, type II: AUW17_10865.

[Phosphatidylethanolamine (PE) biosynthesis, PA => PS => PE (module M00093, complete in this genome)]
(1) Phosphatidate <=> CDP-diacylglycerol. CTP + Phosphatidate <=> Diphosphate + CDP-diacylglycerol (R01799, EC 2.7.7.41). Catalysed by phosphatidate cytidylyltransferase: AUW17_08970.
(2) CDP-diacylglycerol <=> Phosphatidylserine. CDP-diacylglycerol + L-Serine <=> CMP + Phosphatidylserine (R01800, EC 2.7.8.8). Catalysed by CDP-diacylglycerol---serine O-phosphatidyltransferase: AUW17_04955.
(3) Phosphatidylserine <=> Phosphatidylethanolamine. Phosphatidylserine <=> Phosphatidylethanolamine + CO2 (R02055, EC 4.1.1.65). Catalysed by phosphatidylserine decarboxylase: AUW17_02495.

[GDP-Man biosynthesis, Fru-6P => GDP-Man (module M01000, complete in this genome)]
(1) D-Fructose 6-phosphate <=> D-Mannose 6-phosphate. D-Mannose 6-phosphate <=> D-Fructose 6-phosphate (R00772, EC 5.3.1.8). Catalysed by mannose-6-phosphate isomerase: AUW17_03845, AUW17_07140.
(2) D-Mannose 6-phosphate <=> D-Mannose 1-phosphate (R01818, EC 5.4.2.8). Catalysed by phosphomannomutase: AUW17_06230.
(3) D-Mannose 1-phosphate <=> GDP-mannose. GTP + D-Mannose 1-phosphate <=> Diphosphate + GDP-mannose (R00885, EC 2.7.7.13). Catalysed by mannose-1-phosphate guanylyltransferase: AUW17_08695.

[Phosphate acetyltransferase-acetate kinase pathway, acetyl-CoA => acetate (module M00579, complete in this genome)]
(1) Acetyl-CoA <=> Acetyl phosphate. Acetyl-CoA + Orthophosphate <=> CoA + Acetyl phosphate (R00230, EC 2.3.1.8). Catalysed by phosphate acetyltransferase: AUW17_02265.
(2) Acetyl phosphate <=> Acetate. ATP + Acetate <=> ADP + Acetyl phosphate (R00315, EC 2.7.2.1). Catalysed by acetate kinase: AUW17_02270.

[Tetrahydrofolate biosynthesis, GTP => THF (module M00126, partly present)]
(1) GTP <=> Formamidopyrimidine nucleoside triphosphate. GTP + H2O <=> Formamidopyrimidine nucleoside triphosphate (R00428, EC 3.5.4.16). Catalysed by GTP cyclohydrolase IA: AUW17_04270.
(2) Formamidopyrimidine nucleoside triphosphate <=> 2,5-Diaminopyrimidine nucleoside triphosphate. Formamidopyrimidine nucleoside triphosphate + H2O <=> 2,5-Diaminopyrimidine nucleoside triphosphate + Formate (R05046, EC 3.5.4.16). Catalysed by GTP cyclohydrolase IA: AUW17_04270.
(3) 2,5-Diaminopyrimidine nucleoside triphosphate <=> 2,5-Diamino-6-(5'-triphosphoryl-3',4'-trihydroxy-2'-oxopentyl)-amino-4-oxopyrimidine (R05048, EC 3.5.4.16). Catalysed by GTP cyclohydrolase IA: AUW17_04270.
(4) 2,5-Diamino-6-(5'-triphosphoryl-3',4'-trihydroxy-2'-oxopentyl)-amino-4-oxopyrimidine <=> 7,8-Dihydroneopterin 3'-triphosphate. 7,8-Dihydroneopterin 3'-triphosphate + H2O <=> 2,5-Diamino-6-(5'-triphosphoryl-3',4'-trihydroxy-2'-oxopentyl)-amino-4-oxopyrimidine (R04639, EC 3.5.4.16). Catalysed by GTP cyclohydrolase IA: AUW17_04270.
(5) 7,8-Dihydroneopterin 3'-triphosphate <=> Dihydroneopterin phosphate. Reaction R04638. No gene is listed for this step.
(6) Dihydroneopterin phosphate <=> 7,8-Dihydroneopterin. Reaction R04621. No gene is listed for this step.
  Alternative to steps 5-6: 7,8-Dihydroneopterin 3'-triphosphate <=> 7,8-Dihydroneopterin. 7,8-Dihydroneopterin 3'-triphosphate + 3 H2O <=> 7,8-Dihydroneopterin + 3 Orthophosphate (R04620, EC 3.1.3.1). Catalysed by alkaline phosphatase D: AUW17_01850, AUW17_02965.
(7) 7,8-Dihydroneopterin <=> 6-(Hydroxymethyl)-7,8-dihydropterin. 7,8-Dihydroneopterin <=> Glycolaldehyde + 6-(Hydroxymethyl)-7,8-dihydropterin (R03504, EC 4.1.2.25). Catalysed by 7,8-dihydroneopterin aldolase/epimerase/oxygenase: AUW17_12495.
(8) 6-(Hydroxymethyl)-7,8-dihydropterin <=> 6-Hydroxymethyl-7,8-dihydropterin diphosphate. Reaction R03503. No gene is listed for this step.
(9) From the product of step 7: 6-(Hydroxymethyl)-7,8-dihydropterin <=> Dihydropteroate. 6-(Hydroxymethyl)-7,8-dihydropterin + 4-Aminobenzoate <=> Dihydropteroate + H2O (R03066, EC 2.5.1.15). Catalysed by dihydropteroate synthase: AUW17_02570.
(10) From the product of step 8: 6-Hydroxymethyl-7,8-dihydropterin diphosphate <=> Dihydropteroate. 6-Hydroxymethyl-7,8-dihydropterin diphosphate + 4-Aminobenzoate <=> Diphosphate + Dihydropteroate (R03067, EC 2.5.1.15). Catalysed by dihydropteroate synthase: AUW17_02570.
(11) Dihydropteroate <=> Dihydrofolate. ATP + Dihydropteroate + L-Glutamate <=> ADP + Orthophosphate + Dihydrofolate (R02237, EC 6.3.2.12, 6.3.2.17). Catalysed by dihydrofolate synthase / folylpolyglutamate synthase: AUW17_02315.
(12) Dihydrofolate <=> Tetrahydrofolate. Tetrahydrofolate + NAD+ <=> Dihydrofolate + NADH + H+ (R00936, EC 1.5.1.3). Catalysed by dihydrofolate reductase: AUW17_11425. Alternatively: Tetrahydrofolate + NADP+ <=> Dihydrofolate + NADPH + H+ (R00939, EC 1.5.1.3). Catalysed by dihydrofolate reductase: AUW17_11425.

[Heme biosynthesis, plants and bacteria, glutamate => heme (module M00121, partly present)]
(1) L-Glutamate <=> L-Glutamyl-tRNA(Glu). tRNA(Glu) + L-Glutamate + ATP <=> L-Glutamyl-tRNA(Glu) + Diphosphate + AMP (R05578, EC 6.1.1.17). Catalysed by glutamyl-tRNA synthetase: AUW17_00055.
(2) L-Glutamyl-tRNA(Glu) <=> (S)-4-Amino-5-oxopentanoate. L-Glutamyl-tRNA(Glu) + NADPH + H+ <=> (S)-4-Amino-5-oxopentanoate + tRNA(Glu) + NADP+ (R04109, EC 1.2.1.70). Catalysed by glutamyl-tRNA reductase: AUW17_04535.
(3) (S)-4-Amino-5-oxopentanoate <=> 5-Aminolevulinate. 5-Aminolevulinate <=> (S)-4-Amino-5-oxopentanoate (R02272, EC 5.4.3.8). Catalysed by glutamate-1-semialdehyde 2,1-aminomutase: AUW17_04550.
(4) 5-Aminolevulinate <=> Porphobilinogen. 2 5-Aminolevulinate <=> Porphobilinogen + 2 H2O (R00036, EC 4.2.1.24). Catalysed by porphobilinogen synthase: AUW17_04545.
(5) Porphobilinogen <=> Hydroxymethylbilane. 4 Porphobilinogen + H2O <=> Hydroxymethylbilane + 4 Ammonia (R00084, EC 2.5.1.61). Catalysed by hydroxymethylbilane synthase: AUW17_04540.
(6) Hydroxymethylbilane <=> Uroporphyrinogen III. Hydroxymethylbilane <=> Uroporphyrinogen III + H2O (R03165, EC 4.2.1.75). Catalysed by uroporphyrinogen-III synthase: AUW17_00825.
(7) Uroporphyrinogen III <=> Coproporphyrinogen III. Uroporphyrinogen III <=> Coproporphyrinogen III + 4 CO2 (R03197, EC 4.1.1.37). Catalysed by uroporphyrinogen decarboxylase: hemE (AUW17_04555).
(8) Coproporphyrinogen III <=> Protoporphyrinogen IX. Coproporphyrinogen III + Oxygen <=> Protoporphyrinogen IX + 2 CO2 + 2 H2O (R03220, EC 1.3.3.3). Catalysed by coproporphyrinogen III oxidase: AUW17_04570. Alternatively: Coproporphyrinogen III + 2 S-Adenosyl-L-methionine <=> Protoporphyrinogen IX + 2 CO2 + 2 L-Methionine + 2 5'-Deoxyadenosine (R06895, EC 1.3.98.3). Catalysed by oxygen-independent coproporphyrinogen III oxidase: AUW17_09280.
(9) Protoporphyrinogen IX <=> Protoporphyrin. Reaction R03222 or R09489 or R12605. No gene is listed for this step.
(10) Protoporphyrin <=> Heme. Protoporphyrin + Fe2+ <=> Heme + 2 H+ (R00310, EC 4.98.1.1). Catalysed by protoporphyrin/coproporphyrin ferrochelatase: AUW17_04520.

[KDO2-lipid A biosynthesis, Raetz pathway, LpxL-LpxM type (module M00060, partly present)]
(1) UDP-N-acetyl-alpha-D-glucosamine <=> UDP-3-O-(3-hydroxytetradecanoyl)-N-acetylglucosamine. (3R)-3-Hydroxytetradecanoyl-[acyl-carrier protein] + UDP-N-acetyl-alpha-D-glucosamine <=> Acyl-carrier protein + UDP-3-O-(3-hydroxytetradecanoyl)-N-acetylglucosamine (R04567, EC 2.3.1.129). Catalysed by UDP-N-acetylglucosamine acyltransferase: AUW17_05020.
(2) UDP-3-O-(3-hydroxytetradecanoyl)-N-acetylglucosamine <=> UDP-3-O-(3-hydroxytetradecanoyl)-D-glucosamine. UDP-3-O-(3-hydroxytetradecanoyl)-N-acetylglucosamine + H2O <=> UDP-3-O-(3-hydroxytetradecanoyl)-D-glucosamine + Acetate (R04587, EC 3.5.1.108). Catalysed by UDP-3-O-[3-hydroxymyristoyl] N-acetylglucosamine deacetylase / 3-hydroxyacyl-[acyl-carrier-protein] dehydratase: AUW17_05015.
(3) UDP-3-O-(3-hydroxytetradecanoyl)-D-glucosamine <=> UDP-2,3-bis(3-hydroxytetradecanoyl)glucosamine. UDP-3-O-(3-hydroxytetradecanoyl)-D-glucosamine + (3R)-3-Hydroxytetradecanoyl-[acyl-carrier protein] <=> UDP-2,3-bis(3-hydroxytetradecanoyl)glucosamine + Acyl-carrier protein (R04550, EC 2.3.1.191). Catalysed by UDP-3-O-[3-hydroxymyristoyl] glucosamine N-acyltransferase: AUW17_05010, AUW17_05030, AUW17_08155.
(4) UDP-2,3-bis(3-hydroxytetradecanoyl)glucosamine <=> Lipid X. UDP-2,3-bis(3-hydroxytetradecanoyl)glucosamine + H2O <=> UMP + Lipid X (R04549, EC 3.6.1.54). Catalysed by UDP-2,3-diacylglucosamine hydrolase: AUW17_12220.
(5) UDP-2,3-bis(3-hydroxytetradecanoyl)glucosamine + Lipid X <=> Lipid A disaccharide. UDP-2,3-bis(3-hydroxytetradecanoyl)glucosamine + Lipid X <=> UDP + Lipid A disaccharide (R04606, EC 2.4.1.182). Catalysed by lipid-A-disaccharide synthase: AUW17_10630.
(6) Lipid A disaccharide <=> 2,3,2'3'-Tetrakis(3-hydroxytetradecanoyl)-D-glucosaminyl-1,6-beta-D-glucosamine 1,4'-bisphosphate. ATP + Lipid A disaccharide <=> ADP + 2,3,2'3'-Tetrakis(3-hydroxytetradecanoyl)-D-glucosaminyl-1,6-beta-D-glucosamine 1,4'-bisphosphate (R04657, EC 2.7.1.130). Catalysed by tetraacyldisaccharide 4'-kinase: AUW17_03490.
(7) 2,3,2'3'-Tetrakis(3-hydroxytetradecanoyl)-D-glucosaminyl-1,6-beta-D-glucosamine 1,4'-bisphosphate <=> 3-Deoxy-D-manno-octulosonyl-lipid IV(A). 2,3,2'3'-Tetrakis(3-hydroxytetradecanoyl)-D-glucosaminyl-1,6-beta-D-glucosamine 1,4'-bisphosphate + CMP-3-deoxy-D-manno-octulosonate <=> 3-Deoxy-D-manno-octulosonyl-lipid IV(A) + CMP (R04658, EC 2.4.99.12). Catalysed by 3-deoxy-D-manno-octulosonic-acid transferase: AUW17_10915.
(8) 3-Deoxy-D-manno-octulosonyl-lipid IV(A) <=> KDO2-lipid IVA. 3-Deoxy-D-manno-octulosonyl-lipid IV(A) + CMP-3-deoxy-D-manno-octulosonate <=> KDO2-lipid IVA + CMP (R05074, EC 2.4.99.13). Catalysed by 3-deoxy-D-manno-octulosonic-acid transferase: AUW17_10915.
(9) KDO2-lipid IVA <=> Lauroyl-KDO2-lipid IV(A). Dodecanoyl-[acyl-carrier protein] + KDO2-lipid IVA <=> Lauroyl-KDO2-lipid IV(A) + Acyl-carrier protein (R05146, EC 2.3.1.241). Catalysed by Kdo2-lipid IVA lauroyltransferase/acyltransferase: AUW17_03040.
(10) Lauroyl-KDO2-lipid IV(A) <=> KDO2-lipid A. Reaction R05075. No gene is listed for this step.

[Glycolysis (Embden-Meyerhof pathway), glucose => pyruvate (module M00001, partly present)]
(1) alpha-D-Glucose <=> alpha-D-Glucose 6-phosphate. Reaction R01786 or R02189 or R09085. No gene is listed for this step.
(2) alpha-D-Glucose 6-phosphate <=> D-Fructose 6-phosphate (R13199, EC 5.3.1.9). Catalysed by glucose-6-phosphate isomerase: pgi (AUW17_00630).
(3) D-Fructose 6-phosphate <=> D-Fructose 1,6-bisphosphate. ATP + D-Fructose 6-phosphate <=> ADP + D-Fructose 1,6-bisphosphate (R00756, EC 2.7.1.11). Catalysed by 6-phosphofructokinase 1: AUW17_03970.
(4) D-Fructose 1,6-bisphosphate <=> Glycerone phosphate + D-Glyceraldehyde 3-phosphate. Reaction R01068 (AUW17_02130), as in step 7 of module M00003.
(5) Glycerone phosphate <=> D-Glyceraldehyde 3-phosphate. Reaction R01015 (AUW17_09675), as in step 6 of module M00003.
(6) D-Glyceraldehyde 3-phosphate <=> 3-Phospho-D-glyceroyl phosphate. Reaction R01061 (AUW17_03975, AUW17_07880), as in step 5 of module M00003.
(7) 3-Phospho-D-glyceroyl phosphate <=> 3-Phospho-D-glycerate. Reaction R01512 (pgk), as in step 4 of module M00003.
(8) 3-Phospho-D-glycerate <=> 2-Phospho-D-glycerate. Reaction R01518 (AUW17_01710), as in step 3 of module M00003.
(9) 2-Phospho-D-glycerate <=> Phosphoenolpyruvate. Reaction R00658 (eno), as in step 2 of module M00003.
(10) Phosphoenolpyruvate <=> Pyruvate. ATP + Pyruvate <=> ADP + Phosphoenolpyruvate (R00200, EC 2.7.1.40). Catalysed by pyruvate kinase: AUW17_11275.

[Lysine biosynthesis, succinyl-DAP pathway, aspartate => lysine (module M00016, partly present)]
(1) L-Aspartate <=> 4-Phospho-L-aspartate. Reaction R00480 (AUW17_11800, AUW17_05550, AUW17_07280), as in step 1 of module M00527.
(2) 4-Phospho-L-aspartate <=> L-Aspartate 4-semialdehyde. Reaction R02291 (AUW17_00285), as in step 2 of module M00527.
(3) L-Aspartate 4-semialdehyde <=> (2S,4S)-4-Hydroxy-2,3,4,5-tetrahydrodipicolinate. Reaction R10147 (AUW17_07590), as in step 3 of module M00527.
(4) (2S,4S)-4-Hydroxy-2,3,4,5-tetrahydrodipicolinate <=> 2,3,4,5-Tetrahydrodipicolinate. Reaction R04198 (AUW17_03430), as in step 4 of module M00527. Alternatively: Reaction R04199 (AUW17_03430), as in step 4 of module M00527.
(5) 2,3,4,5-Tetrahydrodipicolinate <=> N-Succinyl-2-L-amino-6-oxoheptanedioate. Succinyl-CoA + 2,3,4,5-Tetrahydrodipicolinate + H2O <=> CoA + N-Succinyl-2-L-amino-6-oxoheptanedioate (R04365, EC 2.3.1.117). Catalysed by 2,3,4,5-tetrahydropyridine-2,6-dicarboxylate N-succinyltransferase: AUW17_04865.
(6) N-Succinyl-2-L-amino-6-oxoheptanedioate <=> N-Succinyl-LL-2,6-diaminoheptanedioate. N-Succinyl-LL-2,6-diaminoheptanedioate + 2-Oxoglutarate <=> N-Succinyl-2-L-amino-6-oxoheptanedioate + L-Glutamate (R04475, EC 2.6.1.17). Catalysed by acetylornithine/N-succinyldiaminopimelate aminotransferase: AUW17_05690.
(7) N-Succinyl-LL-2,6-diaminoheptanedioate <=> LL-2,6-Diaminoheptanedioate. Reaction R02734. No gene is listed for this step.
(8) LL-2,6-Diaminoheptanedioate <=> meso-2,6-Diaminoheptanedioate. Reaction R02735 (AUW17_07890), as in step 6 of module M00527.
(9) meso-2,6-Diaminoheptanedioate <=> L-Lysine. Reaction R00451 (AUW17_05740), as in step 7 of module M00527.

[Cobalamin biosynthesis, anaerobic, uroporphyrinogen III => sirohydrochlorin => cobyrinate a,c-diamide (module M00924, partly present)]
(1) Uroporphyrinogen III <=> Precorrin 2. 2 S-Adenosyl-L-methionine + Uroporphyrinogen III <=> 2 S-Adenosyl-L-homocysteine + Precorrin 2 (R03194, EC 2.1.1.107). Catalysed by uroporphyrin-III C-methyltransferase: AUW17_05590.
(2) Precorrin 2 <=> Sirohydrochlorin. Precorrin 2 + NAD+ <=> Sirohydrochlorin + NADH + H+ (R03947, EC 1.3.1.76). Catalysed by precorrin-2 dehydrogenase: AUW17_05595.
(3) Sirohydrochlorin <=> Cobalt-sirohydrochlorin. Sirohydrochlorin + Cobalt ion <=> Cobalt-sirohydrochlorin + 2 H+ (R05807, EC 4.99.1.3). Catalysed by sirohydrochlorin cobaltochelatase: AUW17_05105.
(4) Cobalt-sirohydrochlorin <=> Cobalt-factor III. Cobalt-sirohydrochlorin + S-Adenosyl-L-methionine <=> Cobalt-factor III + S-Adenosyl-L-homocysteine (R05808, EC 2.1.1.151). Catalysed by precorrin-2/cobalt-factor-2 C20-methyltransferase: AUW17_05100.
(5) Cobalt-factor III <=> Cobalt-precorrin 4. Reaction R11580. No gene is listed for this step.
(6) Cobalt-precorrin 4 <=> Cobalt-precorrin 5A. Reaction R05810. No gene is listed for this step.
(7) Cobalt-precorrin 5A <=> Cobalt-precorrin 5B. Reaction R07772. No gene is listed for this step.
(8) Cobalt-precorrin 5B <=> Cobalt-precorrin 6. Cobalt-precorrin 5B + S-Adenosyl-L-methionine <=> Cobalt-precorrin 6 + S-Adenosyl-L-homocysteine (R07773, EC 2.1.1.195). Catalysed by cobalt-precorrin-5B (C1)-methyltransferase: AUW17_05070.
(9) Cobalt-precorrin 6 <=> Cobalt-dihydro-precorrin 6. Cobalt-precorrin 6 + NADH + H+ <=> Cobalt-dihydro-precorrin 6 + NAD+ (R05812, EC 1.3.1.106). Catalysed by precorrin-6A/cobalt-precorrin-6A reductase: AUW17_05075.
(10) Cobalt-dihydro-precorrin 6 <=> Cobalt-precorrin 7. Cobalt-dihydro-precorrin 6 + S-Adenosyl-L-methionine <=> Cobalt-precorrin 7 + S-Adenosyl-L-homocysteine + CO2 (R07774, EC 2.1.1.196). Catalysed by precorrin-6B C5,15-methyltransferase / cobalt-precorrin-6B C5,C15-methyltransferase: AUW17_05085.
(11) Cobalt-precorrin 7 <=> Cobalt-precorrin 8. Cobalt-precorrin 7 + S-Adenosyl-L-methionine <=> Cobalt-precorrin 8 + S-Adenosyl-L-homocysteine (R07775, EC 2.1.1.289). Catalysed by precorrin-6B C5,15-methyltransferase / cobalt-precorrin-6B C5,C15-methyltransferase: AUW17_05085.
(12) Cobalt-precorrin 8 <=> Cobyrinate. Reaction R05814. No gene is listed for this step.
(13) Cobyrinate <=> Cob(II)yrinate a,c diamide. Cobyrinate + 2 L-Glutamine + 2 ATP + 2 H2O <=> Cob(II)yrinate a,c diamide + 2 L-Glutamate + 2 ADP + 2 Orthophosphate (R05815, EC 6.3.5.11). Catalysed by cobyrinic acid a,c-diamide synthase: AUW17_05055.

[Riboflavin biosynthesis, plants and bacteria, GTP => riboflavin/FMN/FAD (module M00125, partly present)]
(1) GTP <=> 2,5-Diamino-6-(5-phospho-D-ribosylamino)pyrimidin-4(3H)-one. GTP + 4 H2O <=> Formate + 2,5-Diamino-6-(5-phospho-D-ribosylamino)pyrimidin-4(3H)-one + 2 Orthophosphate (R00425, EC 3.5.4.25). Catalysed by 3,4-dihydroxy 2-butanone 4-phosphate synthase / GTP cyclohydrolase II: AUW17_08050.
(2) 2,5-Diamino-6-(5-phospho-D-ribosylamino)pyrimidin-4(3H)-one <=> 5-Amino-6-(5'-phosphoribosylamino)uracil. 2,5-Diamino-6-(5-phospho-D-ribosylamino)pyrimidin-4(3H)-one + H2O <=> 5-Amino-6-(5'-phosphoribosylamino)uracil + Ammonia (R03459, EC 3.5.4.26). Catalysed by diaminohydroxyphosphoribosylaminopyrimidine deaminase / 5-amino-6-(5-phosphoribosylamino)uracil reductase: AUW17_06265.
(3) 5-Amino-6-(5'-phosphoribosylamino)uracil <=> 5-Amino-6-(5'-phospho-D-ribitylamino)uracil. 5-Amino-6-(5'-phospho-D-ribitylamino)uracil + NADP+ <=> 5-Amino-6-(5'-phosphoribosylamino)uracil + NADPH + H+ (R03458, EC 1.1.1.193). Catalysed by diaminohydroxyphosphoribosylaminopyrimidine deaminase / 5-amino-6-(5-phosphoribosylamino)uracil reductase: AUW17_06265.
(4) 5-Amino-6-(5'-phospho-D-ribitylamino)uracil <=> 5-Amino-6-(1-D-ribitylamino)uracil. Reaction R07280. No gene is listed for this step.
(5) New starting compound: D-Ribulose 5-phosphate <=> L-3,4-Dihydroxybutan-2-one 4-phosphate. D-Ribulose 5-phosphate <=> L-3,4-Dihydroxybutan-2-one 4-phosphate + Formate (R07281, EC 4.1.99.12). Catalysed by 3,4-dihydroxy 2-butanone 4-phosphate synthase / GTP cyclohydrolase II: AUW17_08050.
(6) 5-Amino-6-(1-D-ribitylamino)uracil + L-3,4-Dihydroxybutan-2-one 4-phosphate <=> 6,7-Dimethyl-8-(D-ribityl)lumazine. 5-Amino-6-(1-D-ribitylamino)uracil + L-3,4-Dihydroxybutan-2-one 4-phosphate <=> 6,7-Dimethyl-8-(D-ribityl)lumazine + 2 H2O + Orthophosphate (R04457, EC 2.5.1.78). Catalysed by 6,7-dimethyl-8-ribityllumazine synthase: AUW17_03630.
(7) 6,7-Dimethyl-8-(D-ribityl)lumazine <=> Riboflavin. 2 6,7-Dimethyl-8-(D-ribityl)lumazine <=> Riboflavin + 5-Amino-6-(1-D-ribitylamino)uracil (R00066, EC 2.5.1.9). Catalysed by riboflavin synthase: AUW17_10880.
(8) Riboflavin <=> FMN. ATP + Riboflavin <=> ADP + FMN (R00549, EC 2.7.1.26). Catalysed by riboflavin kinase / FMN adenylyltransferase: AUW17_12285.
(9) FMN <=> FAD. ATP + FMN <=> Diphosphate + FAD (R00161, EC 2.7.7.2). Catalysed by riboflavin kinase / FMN adenylyltransferase: AUW17_12285.

[Menaquinone biosynthesis, chorismate (+ polyprenyl-PP) => menaquinol (module M00116, partly present)]
(1) Chorismate <=> Isochorismate (R01717, EC 5.4.4.2). Catalysed by isochorismate synthase: AUW17_04340.
(2) Isochorismate <=> 2-Succinyl-5-enolpyruvyl-6-hydroxy-3-cyclohexene-1-carboxylate. Isochorismate + 2-Oxoglutarate <=> 2-Succinyl-5-enolpyruvyl-6-hydroxy-3-cyclohexene-1-carboxylate + CO2 (R08165, EC 2.2.1.9). Catalysed by 2-succinyl-5-enolpyruvyl-6-hydroxy-3-cyclohexene-1-carboxylate synthase: AUW17_03665.
(3) 2-Succinyl-5-enolpyruvyl-6-hydroxy-3-cyclohexene-1-carboxylate <=> (1R,6R)-6-Hydroxy-2-succinylcyclohexa-2,4-diene-1-carboxylate. Reaction R08166. No gene is listed for this step.
(4) (1R,6R)-6-Hydroxy-2-succinylcyclohexa-2,4-diene-1-carboxylate <=> 2-Succinylbenzoate. Reaction R04031. No gene is listed for this step.
(5) 2-Succinylbenzoate <=> 2-Succinylbenzoyl-CoA. ATP + 2-Succinylbenzoate + CoA <=> AMP + Diphosphate + 2-Succinylbenzoyl-CoA (R04030, EC 6.2.1.26). Catalysed by o-succinylbenzoate---CoA ligase: AUW17_04040.
(6) 2-Succinylbenzoyl-CoA <=> 1,4-Dihydroxy-2-naphthoyl-CoA. 2-Succinylbenzoyl-CoA <=> 1,4-Dihydroxy-2-naphthoyl-CoA + H2O (R07263, EC 4.1.3.36). Catalysed by naphthoate synthase: AUW17_03680.
(7) 1,4-Dihydroxy-2-naphthoyl-CoA <=> 1,4-Dihydroxy-2-naphthoate. 1,4-Dihydroxy-2-naphthoyl-CoA + H2O <=> 1,4-Dihydroxy-2-naphthoate + CoA (R07262, EC 3.1.2.28). Catalysed by 1,4-dihydroxy-2-naphthoyl-CoA hydrolase: AUW17_04345.
(8) 1,4-Dihydroxy-2-naphthoate + all-trans-Polyprenyl diphosphate <=> Demethylmenaquinol. all-trans-Polyprenyl diphosphate + 1,4-Dihydroxy-2-naphthoate <=> Demethylmenaquinol + Diphosphate + CO2 (R10757, EC 2.5.1.74). Catalysed by 1,4-dihydroxy-2-naphthoate polyprenyltransferase: AUW17_04015.
(9) Demethylmenaquinol <=> Menaquinol. Demethylmenaquinol + S-Adenosyl-L-methionine <=> Menaquinol + S-Adenosyl-L-homocysteine (R09736, EC 2.1.1.163). Catalysed by demethylmenaquinone methyltransferase / 2-methoxy-6-polyprenyl-1,4-benzoquinol methylase: AUW17_01450.

[Thiamine biosynthesis, prokaryotes, AIR (+ DXP/tyrosine) => TMP/TPP (module M00127, partly present)]
(1) Sulfur-carrier protein <=> Adenylyl-[sulfur-carrier protein]. Reaction R07459. No gene is listed for this step.
(2) Adenylyl-[sulfur-carrier protein] <=> Thiocarboxy-[sulfur-carrier protein]. Reaction R07461. No gene is listed for this step.
(3) New starting compound: L-Tyrosine <=> Iminoglycine. L-Tyrosine + S-Adenosyl-L-methionine + Reduced acceptor <=> Iminoglycine + 4-Cresol + 5'-Deoxyadenosine + L-Methionine + Acceptor (R10246, EC 4.1.99.19). Catalysed by 2-iminoacetate synthase: thiH (AUW17_04185).
(4) 1-Deoxy-D-xylulose 5-phosphate + Iminoglycine + Thiocarboxy-[sulfur-carrier protein] <=> 2-[(2R,5Z)-2-Carboxy-4-methylthiazol-5(2H)-ylidene]ethyl phosphate. 1-Deoxy-D-xylulose 5-phosphate + Iminoglycine + Thiocarboxy-[sulfur-carrier protein] <=> 2-[(2R,5Z)-2-Carboxy-4-methylthiazol-5(2H)-ylidene]ethyl phosphate + Sulfur-carrier protein + 2 H2O (R10247, EC 2.8.1.10). Catalysed by thiazole synthase: AUW17_04180.
(5) 2-[(2R,5Z)-2-Carboxy-4-methylthiazol-5(2H)-ylidene]ethyl phosphate <=> 2-(2-Carboxy-4-methylthiazol-5-yl)ethyl phosphate. Reaction R09977. No gene is listed for this step.
(6) New starting compound: Aminoimidazole ribotide <=> 4-Amino-2-methyl-5-(phosphooxymethyl)pyrimidine. Aminoimidazole ribotide + S-Adenosyl-L-methionine <=> 4-Amino-2-methyl-5-(phosphooxymethyl)pyrimidine + 5'-Deoxyadenosine + L-Methionine + Formate + CO (R03472, EC 4.1.99.17). Catalysed by phosphomethylpyrimidine synthase: AUW17_04160.
(7) 4-Amino-2-methyl-5-(phosphooxymethyl)pyrimidine <=> 4-Amino-5-hydroxymethyl-2-methylpyrimidine diphosphate. ATP + 4-Amino-2-methyl-5-(phosphooxymethyl)pyrimidine <=> ADP + 4-Amino-5-hydroxymethyl-2-methylpyrimidine diphosphate (R04509, EC 2.7.4.7). Catalysed by hydroxymethylpyrimidine/phosphomethylpyrimidine kinase: AUW17_04170.
(8) 4-Amino-5-hydroxymethyl-2-methylpyrimidine diphosphate + 2-(2-Carboxy-4-methylthiazol-5-yl)ethyl phosphate <=> Thiamin monophosphate. 4-Amino-5-hydroxymethyl-2-methylpyrimidine diphosphate + 2-(2-Carboxy-4-methylthiazol-5-yl)ethyl phosphate <=> Thiamin monophosphate + Diphosphate + CO2 (R10712, EC 2.5.1.3). Catalysed by thiamine-phosphate pyrophosphorylase: AUW17_04165, AUW17_04175.
(9) Thiamin monophosphate <=> Thiamin diphosphate. ATP + Thiamin monophosphate <=> ADP + Thiamin diphosphate (R00617, EC 2.7.4.16). Catalysed by thiamine-monophosphate kinase: AUW17_11055.

[De novo pyrimidine biosynthesis, glutamine (+ PRPP) => UMP (module M00051, partly present)]
(1) L-Glutamine <=> Carbamoyl phosphate. 2 ATP + L-Glutamine + HCO3- + H2O <=> 2 ADP + Orthophosphate + L-Glutamate + Carbamoyl phosphate (R00575, EC 6.3.5.5). Catalysed by carbamoyl-phosphate synthase large subunit: AUW17_04665; carbamoyl-phosphate synthase small subunit: AUW17_04115.
(2) Carbamoyl phosphate <=> N-Carbamoyl-L-aspartate. Carbamoyl phosphate + L-Aspartate <=> Orthophosphate + N-Carbamoyl-L-aspartate (R01397, EC 2.1.3.2). Catalysed by aspartate carbamoyltransferase catalytic subunit: AUW17_08760.
(3) N-Carbamoyl-L-aspartate <=> (S)-Dihydroorotate. (S)-Dihydroorotate + H2O <=> N-Carbamoyl-L-aspartate (R01993, EC 3.5.2.3). Catalysed by dihydroorotase: AUW17_00840, AUW17_03395.
(4) (S)-Dihydroorotate <=> Orotate. (S)-Dihydroorotate + Quinone <=> Orotate + Hydroquinone (R01868, EC 1.3.5.2). Catalysed by dihydroorotate dehydrogenase: AUW17_06330.
(5) Orotate + 5-Phospho-alpha-D-ribose 1-diphosphate <=> Orotidine 5'-phosphate. Orotidine 5'-phosphate + Diphosphate <=> Orotate + 5-Phospho-alpha-D-ribose 1-diphosphate (R01870, EC 2.4.2.10). Catalysed by orotate phosphoribosyltransferase: AUW17_08940.
(6) Orotidine 5'-phosphate <=> UMP. Orotidine 5'-phosphate <=> UMP + CO2 (R00965, EC 4.1.1.23). Catalysed by orotidine-5'-phosphate decarboxylase: AUW17_09700.

[Pimeloyl-ACP biosynthesis, BioC-BioH pathway, malonyl-ACP => pimeloyl-ACP (module M00572, partly present)]
(1) Malonyl-[acyl-carrier protein] <=> Malonyl-[acp] methyl ester. Reaction R09543. No gene is listed for this step.
(2) Malonyl-[acp] methyl ester <=> 3-Ketoglutaryl-[acp] methyl ester. Malonyl-[acp] methyl ester + Malonyl-[acyl-carrier protein] <=> 3-Ketoglutaryl-[acp] methyl ester + CO2 + Acyl-carrier protein (R10115, EC 2.3.1.179). Catalysed by 3-oxoacyl-[acyl-carrier-protein] synthase II: AUW17_01265, AUW17_11290.
(3) 3-Ketoglutaryl-[acp] methyl ester <=> 3-Hydroxyglutaryl-[acp] methyl ester. 3-Ketoglutaryl-[acp] methyl ester + NADPH + H+ <=> 3-Hydroxyglutaryl-[acp] methyl ester + NADP+ (R10116, EC 1.1.1.100). Catalysed by 3-oxoacyl-[acyl-carrier protein] reductase: AUW17_06010.
(4) 3-Hydroxyglutaryl-[acp] methyl ester <=> Enoylglutaryl-[acp] methyl ester. Reaction R10117. No gene is listed for this step.
(5) Enoylglutaryl-[acp] methyl ester <=> Glutaryl-[acp] methyl ester. Enoylglutaryl-[acp] methyl ester + NADPH + H+ <=> Glutaryl-[acp] methyl ester + NADP+ (R10118, EC 1.3.1.10). Catalysed by enoyl-[acyl-carrier protein] reductase I: AUW17_07550.
(6) Glutaryl-[acp] methyl ester <=> 3-Ketopimeloyl-[acp] methyl ester. Glutaryl-[acp] methyl ester + Malonyl-[acyl-carrier protein] <=> 3-Ketopimeloyl-[acp] methyl ester + CO2 + Acyl-carrier protein (R10119, EC 2.3.1.179). Catalysed by 3-oxoacyl-[acyl-carrier-protein] synthase II: AUW17_01265, AUW17_11290.
(7) 3-Ketopimeloyl-[acp] methyl ester <=> 3-Hydroxypimeloyl-[acp] methyl ester. 3-Ketopimeloyl-[acp] methyl ester + NADPH + H+ <=> 3-Hydroxypimeloyl-[acp] methyl ester + NADP+ (R10120, EC 1.1.1.100). Catalysed by 3-oxoacyl-[acyl-carrier protein] reductase: AUW17_06010.
(8) 3-Hydroxypimeloyl-[acp] methyl ester <=> Enoylpimeloyl-[acp] methyl ester. Reaction R10121. No gene is listed for this step.
(9) Enoylpimeloyl-[acp] methyl ester <=> Pimeloyl-[acyl-carrier protein] methyl ester. Enoylpimeloyl-[acp] methyl ester + NADPH + H+ <=> Pimeloyl-[acyl-carrier protein] methyl ester + NADP+ (R10122, EC 1.3.1.10). Catalysed by enoyl-[acyl-carrier protein] reductase I: AUW17_07550.
(10) Pimeloyl-[acyl-carrier protein] methyl ester <=> Pimeloyl-[acyl-carrier protein]. Reaction R09725. No gene is listed for this step.

[PreQ1 biosynthesis, GTP => 7-Aminomethyl-7-deazaguanine (module M00988, partly present)]
(1) GTP <=> Formamidopyrimidine nucleoside triphosphate. Reaction R00428 (AUW17_04270), as in step 1 of module M00126.
(2) Formamidopyrimidine nucleoside triphosphate <=> 2,5-Diaminopyrimidine nucleoside triphosphate. Reaction R05046 (AUW17_04270), as in step 2 of module M00126.
(3) 2,5-Diaminopyrimidine nucleoside triphosphate <=> 2,5-Diamino-6-(5'-triphosphoryl-3',4'-trihydroxy-2'-oxopentyl)-amino-4-oxopyrimidine. Reaction R05048 (AUW17_04270), as in step 3 of module M00126.
(4) 2,5-Diamino-6-(5'-triphosphoryl-3',4'-trihydroxy-2'-oxopentyl)-amino-4-oxopyrimidine <=> 7,8-Dihydroneopterin 3'-triphosphate. Reaction R04639 (AUW17_04270), as in step 4 of module M00126.
(5) 7,8-Dihydroneopterin 3'-triphosphate <=> 6-Carboxy-5,6,7,8-tetrahydropterin. 7,8-Dihydroneopterin 3'-triphosphate + H2O <=> 6-Carboxy-5,6,7,8-tetrahydropterin + Acetaldehyde + Triphosphate (R09959, EC 4.1.2.50). Catalysed by 6-pyruvoyltetrahydropterin/6-carboxytetrahydropterin synthase: AUW17_00560, AUW17_03850.
(6) 6-Carboxy-5,6,7,8-tetrahydropterin <=> 7-Carboxy-7-carbaguanine. 6-Carboxy-5,6,7,8-tetrahydropterin <=> 7-Carboxy-7-carbaguanine + Ammonia (R10002, EC 4.3.99.3). Catalysed by 7-carboxy-7-deazaguanine synthase: AUW17_07040.
